1382923.3 (emmamglass/PATHGENN): Citrate cycle (TCA cycle)
Organism: Helicobacter pylori oki154
7 reactions and 8 genes.
The model file names no subsystems; reactions are grouped by the subsystem or pathway that their identifiers have in BiGG, VMH, KEGG or MetaCyc, so a group may be only a fragment of its pathway.
The model names genes by KEGG entries, such as hpye:HPOKI154_01035. These are probably homologs, not this organism's own genes.

reaction | equation | compartment | EC | gene rule | PMID
rxn30643_c: Complex_II | Succinate + Q ⇌ Fumarate + QH2 | cytosol | 1.3.5.1 | hpye:HPOKI154_01035 or hhe:HH_1813 or hpye:HPOKI154_01030 or hhr:HPSH417_00965 | -
rxn33856_c: Fumarate Hydratase | L-Malate ⇌ H2O + Fumarate | cytosol | 4.2.1.2 | hpye:HPOKI154_06710 | -
rxn34204_c: Citrate Synthase | H2O + Acetyl-CoA + Oxaloacetate → CoA + H+ + Citrate | cytosol | 2.3.3.1, 2.3.3.16, 2.3.3.3 | hpye:HPOKI154_07905 | -
rxn33231_c: Aconitate Hydratase | Citrate ⇌ H2O + cis-Aconitate | cytosol | 4.2.1.3, 4.2.1.4 | hpye:HPOKI154_03965 | -
rxn34304_c: Aconitate Hydratase, Cytoplasmic, Putative / Citrate Hydro-Lyase/Aconitase, Putative | cis-Aconitate + H2O ⇌ Isocitrate | cytosol | 4.2.1.3 | hpye:HPOKI154_03965 | -
rxn32171_c: Isocitrate:Nadp+ Oxidoreductase | NADP + Isocitrate ⇌ NADPH + H+ + Oxalosuccinate | cytosol | 1.1.1.42 | hpye:HPOKI154_07900 | -
rxn25051_c: IDH (ambiguous) | Oxalosuccinate + H+ → CO2 + 2-Oxoglutarate | cytosol | 1.1.1.42, 4.1.1.- | hpye:HPOKI154_07900 | -

Genes: hpye:HPOKI154_03965, hpye:HPOKI154_01035, hhe:HH_1813, hpye:HPOKI154_01030, hhr:HPSH417_00965, hpye:HPOKI154_07900, hpye:HPOKI154_06710, hpye:HPOKI154_07905